AGORA2 Acinetobacter pittii TG6411: Phenylalanine metabolism
Organism: Acinetobacter pittii TG6411
25 reactions and 39 genes.

1. 3-deoxy-D-arabino-heptulosonate 7-phosphate synthetase (DDPA), EC 4.1.2.15
   D-Erythrose 4-phosphate + H2O + Phosphoenolpyruvate => 2-Dehydro-3-deoxy-D-arabino-heptonate 7-phosphate + phosphate  (cytosol)
   Genes: (B801_RS0109930 or B801_RS0117525) and unknown genes
   MetaNetX MNXR1486

2. 3-dehydroquinate synthase (DHQS), EC 4.2.3.4
   2-Dehydro-3-deoxy-D-arabino-heptonate 7-phosphate => 3-Dehydroquinate + phosphate  (cytosol)
   Genes: B801_RS0118740 or WP_017400498.1
   MetaNetX MNXR1594

3. 3-dehydroquinate dehydratase, irreversible (DHQTi), EC 4.2.1.10
   3-Dehydroquinate => 3-Dehydroshikimate + H2O  (cytosol)
   Genes: B801_RS0110300 or B801_RS0104850 or WP_002115614.1
   MetaNetX MNXR55233

4. 3-Dehydroshikimate hydro-lyase (DHSKDH), EC 4.2.1.118
   3-Dehydroshikimate => Protocatechuate + H2O  (cytosol)
   Genes: B801_RS0110305 or WP_017399585.1
   MetaNetX MNXR68718

5. shikimate dehydrogenase (SHK3Dr), EC 1.1.1.25
   3-Dehydroshikimate + H+ + NADPH <=> NADP+ + Shikimate  (cytosol)
   Genes: B801_RS0118335 or WP_017400451.1
   MetaNetX MNXR55917

6. shikimate kinase (SHKK), EC 2.7.1.71
   ATP + Shikimate => ADP + H+ + Shikimate 5-phosphate  (cytosol)
   Genes: 1221309.3.3648_1.peg
   MetaNetX MNXR4842

7. 3-phosphoshikimate 1-carboxyvinyltransferase (PSCVT), EC 2.5.1.19
   Phosphoenolpyruvate + Shikimate 5-phosphate <=> 5-O-(1-Carboxyvinyl)-3-phosphoshikimate + phosphate  (cytosol)
   Genes: 1221309.3.276_23.peg
   MetaNetX MNXR4464

8. chorismate synthase (CHORS), EC 4.2.3.5
   5-O-(1-Carboxyvinyl)-3-phosphoshikimate => chorismate + phosphate  (cytosol)
   Genes: 1221309.3.1973_9.peg
   MetaNetX MNXR1160

9. chorismate mutase (CHORM), EC 5.4.99.5
   chorismate => Prephenate  (cytosol)
   Genes: 1221309.3.277_10_13.peg
   MetaNetX MNXR1159

10. L-arogenate:2-oxoglutarate aminotransferase (LARGNAT), EC 2.6.1.57
   L-Arogenate + Oxaloacetate <=> L-aspartate + Prephenate  (cytosol)
   Genes: 1221309.3.1068_21.peg or 1221309.3.1179_21.peg or 1221309.3.1193_21.peg or 1221309.3.1790_21.peg or 1221309.3.2269_21.peg or 1221309.3.2827_20.peg or 1221309.3.2924_21.peg or 1221309.3.296_21.peg or 1221309.3.3322_16.peg or 1221309.3.3334_21.peg or 1221309.3.962_21.peg
   MetaNetX MNXR8691

11. prephenate dehydratase (PPNDH), EC 4.2.1.51
   H+ + Prephenate => CO2 + H2O + keto-phenylpyruvate  (cytosol)
   Genes: 1221309.3.277_10_13.peg
   MetaNetX MNXR4404

12. Phenylalanine Transaminase (PHETA1), EC 2.6.1.1, 2.6.1.42, 2.6.1.5, 2.6.1.57, 2.6.1.58, 2.6.1.9
   2-Oxoglutarate + L-phenylalanine <=> L-glutamate + keto-phenylpyruvate  (cytosol)
   Genes: 1221309.3.1068_21.peg or 1221309.3.1179_21.peg or 1221309.3.1193_21.peg or 1221309.3.1790_21.peg or 1221309.3.2269_21.peg or 1221309.3.2827_20.peg or 1221309.3.2924_21.peg or 1221309.3.296_21.peg or 1221309.3.3322_16.peg or 1221309.3.3334_21.peg or 1221309.3.962_21.peg
   Rhea 25155; KEGG R00694; MetaNetX MNXR102631

13. Phenylpyruvate decarboxylase (PHPDC)
   H+ + keto-phenylpyruvate => CO2 + phenylacetaldehyde  (cytosol)
   Genes: WP_017398560.1

14. Phenylacetaldehyde:NAD+ Oxidoreductase Phenylalanine Metabolism Styrene Degradation (r0545), EC 1.2.1.5
   H2O + NAD+ + phenylacetaldehyde => 2 H+ + NADH + phenylacetate  (cytosol)
   Genes: B801_RS0110445
   MetaNetX MNXR652

15. Phenylacetate Coenzyme A Ligase (PACCOAL), EC 6.2.1.30
   ATP + CoA + phenylacetate => AMP + phenylacetyl-CoA(4-) + Diphosphate  (cytosol)
   Genes: B801_RS0106770
   Rhea 20959; KEGG R02539; MetaNetX MNXR102315

16. predicted multicomponent oxygenase/reductase subunit for phenylacetic acid degradation (PHACOAO), EC 1.14.13.149
   H2O + O2 + phenylacetyl-CoA(4-) => cis-dihydrodiol derivative of phenylacetyl-CoA  (cytosol)

17. Beta-ketoadipyl-CoA thiolase (KACOAT2), EC 2.3.1.16
   CoA + cis-dihydrodiol derivative of phenylacetyl-CoA + H2O => Acetyl-CoA + 3-hydroxyadipyl-CoA  (cytosol)

18. Phenylpyruvate:Oxygen Oxidoreductase (Hydroxylating, Decarboxylating) (PPOR), EC 1.13.11.27
   O2 + keto-phenylpyruvate => 2-Hydroxyphenylacetate + CO2  (cytosol)
   Genes: (B801_RS0105245 or WP_017398971.1) or (B801_RS0105245 or WP_017398971.1)
   Rhea 31110; KEGG R01372; MetaNetX MNXR103126

19. Quinate:NAD+ 5-oxidoreductase (QUI5OR)
   NAD+ + Quinate <=> 3-Dehydroquinate + H+ + NADH  (cytosol)
   Genes: WP_017399587.1

20. phenylacrylic acid decarboxylase (PADCL)
   trans-4-coumarate + H+ <=> 4-Vinylphenol + CO2  (cytosol)
   Genes: WP_017398560.1

21. Phenolic phosphate Hydrolase (PHEPH)
   CO2 + H2O + Phenylphosphate <=> 4-hydroxybenzoate + 2 H+ + phosphate  (cytosol)
   Genes: WP_017399123.1

22. L-Phenylalanine Carboxy-Lyase (PHYCBOXL), EC 4.1.1.28, 4.1.1.53
   H+ + L-phenylalanine => CO2 + 2-phenylethanamine  (cytosol)
   Genes: B801_RS0109235 or WP_017399459.1
   Rhea 19720; KEGG R00699; MetaNetX MNXR102650

23. L-Phenylalanine ammonia-lyase (PhAL)
   L-phenylalanine <=> trans-Cinnamate + Ammonium  (cytosol)
   Genes: B801_RS0105305 or WP_017398979.1

24. quinine, NADPH2:oxygen oxidoreductase (QNOR)
   H+ + NADPH + O2 + Quinine => 3-Hydroxyquinine + H2O + NADP+  (cytosol)
   Genes: WP_017399430.1

25. Quinate:pyrroloquinoline-quinone 5-oxidoreductase (QUIDH), EC 1.1.99.25
   Pyrroloquinoline-quinone + Quinate => 3-Dehydroquinate + Reduced pyrroloquinoline-quinone  (cytosol)
   Genes: B801_RS0110315
   MetaNetX MNXR84091

Genes: 1221309.3.277_10_13.peg, 1221309.3.1973_9.peg, B801_RS0109930, B801_RS0117525, B801_RS0118740, WP_017400498.1, B801_RS0110300, B801_RS0104850, WP_002115614.1, B801_RS0110305, WP_017399585.1, 1221309.3.1068_21.peg, 1221309.3.1179_21.peg, 1221309.3.1193_21.peg, 1221309.3.1790_21.peg, 1221309.3.2269_21.peg, 1221309.3.2827_20.peg, 1221309.3.2924_21.peg, 1221309.3.296_21.peg, 1221309.3.3322_16.peg, 1221309.3.3334_21.peg, 1221309.3.962_21.peg, B801_RS0106770, WP_017398560.1, WP_017399123.1, B801_RS0109235, WP_017399459.1, B801_RS0105245, WP_017398971.1, 1221309.3.276_23.peg, B801_RS0105305, WP_017398979.1, WP_017399430.1, WP_017399587.1, B801_RS0110315, B801_RS0118335, WP_017400451.1, 1221309.3.3648_1.peg, B801_RS0110445